AGORA2 Streptococcus pneumoniae GA40028: Cell wall biosynthesis
Organism: Streptococcus pneumoniae GA40028
52 reactions and 20 genes.

reaction | equation | compartment | EC | gene rule | PMID
CDP-glycerol polyglycerophosphate glycerophosphotransferase | N-Acetyl-beta-D-mannosaminyl-1,4-N-acetyl-D- glucosaminyldiphosphoundecaprenol + 45 CDPglycerol <-> 45 CMP + 45 H+ + Prenol-45n teichoic acid | cytosol | - | - | -
D-alanine-polyphosphoribitol ligase | 45 D-alanine + 45 ATP + Prenol-45n teichoic acid -> 45 AMP + 45 H2O + 45 Diphosphate + Prenol-45n teichoic acid-alanine substituted | cytosol | - | CN80_RS13445 and CN80_RS13460 and CN80_RS13450 and CN80_RS13455 | -
Teichoic acid D-alanine substituted export | Peptidoglycan polymer (n-1 subunits) + Prenol-45n teichoic acid-alanine substituted <-> glycerol teichoic acid (n=45), linked, D-ala substituted + Undecaprenyl phosphate | cytosol | - | - | -
UDP-N-acetylglucosamine:undecaprenylphosphate N-acetylglucosamine -1-phosphate transferase | UDP-N-acetyl-alpha-D-glucosamine(2-) + Undecaprenyl phosphate -> UMP + Undecaprenyl diphospho N-acetyl-glucosamine | cytosol | 2.7.8.33 | - | -
Minor teichoic acid synthesis (n=30) | H2O + 30 UDP-N-acetyl-D-galactosamine(2-) + 30 UDPglucose <-> minor teichoic acid (acetylgalactosamine glucose phosphate, n=30) + 30 UDP + 30 UMP | cytosol | - | - | -
phospho-N-acetylmuramoyl-pentapeptide-transferase (gamma-glutamate) | UDP-N-acetylmuramoyl-L-alanyl-gamma-D-glutamyl-L-lysyl-D-alanyl-D-alanine + Undecaprenyl phosphate -> Undecaprenyl-diphospho-N-acetylmuramoyl-L-alanyl-gamma-D-glutamyl-L-lysyl-D-alanyl-D-alanine + UMP | cytosol | 2.7.8.13 | CN80_RS05040 | -
UDP-N-acetylglucosamine-N-acetylmuramyl-(pentapeptide)pyrophosphoryl-undecaprenol N-acetylglucosamine transferase | Undecaprenyl-diphospho-N-acetylmuramoyl-L-alanyl-gamma-D-glutamyl-L-lysyl-D-alanyl-D-alanine + UDP-N-acetyl-alpha-D-glucosamine(2-) -> H+ + Undecaprenyl-diphospho-N-acetylmuramoyl-(N-acetylglucosamine)-L-alanyl-gamma-D-glutamyl-L-lysyl-D-alanyl-D-alanine + UDP | cytosol | 2.4.1.227 | CN80_RS06465 | -
glutamine synthetase (uaaGgla) | ATP + Ammonium + Undecaprenyl-diphospho-N-acetylmuramoyl-(N-acetylglucosamine)-L-alanyl-gamma-D-glutamyl-L-lysyl-D-alanyl-D-alanine -> ADP + H+ + phosphate + Undecaprenyl-diphospho-N-acetylmuramoyl-(N-acetylglucosamine)-L-alanyl-D-isoglutaminyl-L-lysyl-D-alanyl-D-alanine | cytosol | 6.3.1.2 | CN80_RS05675 | -
phospho-N-acetylmuramoyl-pentapeptide-transferase (meso-2,6-diaminopimelate) | Undecaprenyl phosphate + UDP-N-acetylmuramoyl-L-alanyl-D-glutamyl-meso-2,6-diaminopimeloyl-D-alanyl-D-alanine -> Undecaprenyl-diphospho-N-acetylmuramoyl-L-alanyl-D-glutamyl-meso-2,6-diaminopimeloyl-D-alanyl-D-alanine + UMP | cytosol | 2.7.8.13 | CN80_RS05040 | -
UDP-N-acetylglucosamine-N-acetylmuramyl-(pentapeptide)pyrophosphoryl-undecaprenol N-acetylglucosamine transferase | UDP-N-acetyl-alpha-D-glucosamine(2-) + Undecaprenyl-diphospho-N-acetylmuramoyl-L-alanyl-D-glutamyl-meso-2,6-diaminopimeloyl-D-alanyl-D-alanine -> H+ + Undecaprenyl-diphospho-N-acetylmuramoyl-(N-acetylglucosamine)-L-ala-D-glu-meso-2,6-diaminopimeloyl-D-ala-D-ala + UDP | cytosol | 2.4.1.227 | CN80_RS06465 | -
glutamine synthetase (uaagmda) | ATP + Ammonium + Undecaprenyl-diphospho-N-acetylmuramoyl-(N-acetylglucosamine)-L-ala-D-glu-meso-2,6-diaminopimeloyl-D-ala-D-ala -> ADP + H+ + phosphate + Undecaprenyl-diphospho-N-acetylmuramoyl-(N-acetylglucosamine)-L-alanyl-D-glutaminyl-meso-2,6-diaminopimeloyl-D-alanyl-D-alanine | cytosol | 6.3.1.2 | CN80_RS05675 | -
Peptidoglycan subunit synthesis | Peptidoglycan polymer (n-1 subunits) + H+ + Undecaprenyl-diphospho-N-acetylmuramoyl-(N-acetylglucosamine)-L-ala-D-glu-meso-2,6-diaminopimeloyl-D-ala-D-ala -> Peptidoglycan polymer (n subunits) + CO2 + Undecaprenyl diphosphate | cytosol | - | CN80_RS13070 or CN80_RS05175 or CN80_RS12550 | -
undecaprenyl-diphosphatase | H2O + Undecaprenyl diphosphate -> H+ + phosphate + Undecaprenyl phosphate | cytosol | 3.6.1.27 | - | -
Teichoic acid glucose substituted export | Peptidoglycan polymer (n-1 subunits) + Prenol-45n teichoic acid-glucose substituted <-> glycerol teichoic acid (n=45), linked, glucose substituted + Undecaprenyl phosphate | cytosol | - | - | -
Teichoic acid unsubstituted export | Peptidoglycan polymer (n-1 subunits) + Prenol-45n teichoic acid <-> glycerol teichoic acid (n=45), linked, unsubstituted + Undecaprenyl phosphate | cytosol | - | - | -
Polyglycerol-phosphate alpha-glucosyltransferase | Prenol-45n teichoic acid + 45 UDPglucose <-> 45 H+ + Prenol-45n teichoic acid-glucose substituted + 45 UDP | cytosol | - | - | -
glucosamine-1-phosphate N-acetyltransferase | Acetyl-CoA + D-Glucosamine 1-phosphate -> N-Acetyl-D-glucosamine 1-phosphate + CoA + H+ | cytosol | 2.3.1.157 | 760803.3.1027_5_4.peg | -
glutamine synthetase (uaaAgld) | ATP + Ammonium + Undecaprenyl-diphospho-N-acetylmuramoyl-(N-acetylglucosamine)-L-alanyl-D-glutamyl-L-lysyl-D-alanyl-D-alanine -> ADP + H+ + phosphate + Undecaprenyl-diphospho-N-acetylmuramoyl-(N-acetylglucosamine)-L-alanyl-D-glutaminyl-L-lysyl-D-alanyl-D-alanine | cytosol | 6.3.1.2 | CN80_RS05675 | -
Hexadecanoyl(palmitoyl)-glycerol-3-phosphate O-acyltransferase | Glycerol 3-phosphate + fa6coa,Iso-C16:0 CoA Isohexadecanoyl-CoA <-> 1-hexadecanoyl-sn-glycerol 3-phosphate + CoA | cytosol | - | CN80_RS03760 and CN80_RS09610 | -
isoheptadecanoyl-UDP-glucosyltransferase (monoglucosyl) | 1,2-Diisoheptadecanoyl-sn-glycerol + UDPglucose <-> H+ + Monoglucosyl-1,2 diisoheptadecanoylglycerol + UDP | cytosol | - | - | -
isoheptadecanoyl-UDP-glucosyltransferase (diglucosyl) | Monoglucosyl-1,2 diisoheptadecanoylglycerol + UDPglucose <-> Diglucosyl-1,2 diisoheptadecanoylglycerol + H+ + UDP | cytosol | - | - | -
isoheptadecanoyl-lipoteichoic acid synthesis (n=24), linked, unsubstituted | 24 CDPglycerol + Diglucosyl-1,2 diisoheptadecanoylglycerol <-> 24 CMP + 24 H+ + Isoheptadecanoyllipoteichoic acid (n=24), linked, unsubstituted | cytosol | 2.7.8.12 | - | -
Isoheptadecanoyl-lipoteichoic acid synthesis n=24 linked glucose substituted | Isoheptadecanoyllipoteichoic acid (n=24), linked, unsubstituted + 24 UDPglucose <-> 24 H+ + Isoheptadecanoyllipoteichoic acid (n=24), linked, glucose substituted + 24 UDP | cytosol | - | - | -
Isoheptadecanoyl-lipoteichoic acid synthesis n=24 unlinked D-alanine substituted | 24 D-alanine + 24 ATP + Isoheptadecanoyllipoteichoic acid (n=24), linked, unsubstituted -> 24 AMP + 24 H2O + Isoheptadecanoyllipoteichoic acid (n=24), linked, D-alanine substituted + 24 Diphosphate | cytosol | - | CN80_RS13445 | -
isoheptadecanoyl-lipoteichoic acid synthesis (n=24), linked, N-acetylglucosamine substituted | Isoheptadecanoyllipoteichoic acid (n=24), linked, unsubstituted + 24 UDP-N-acetyl-alpha-D-glucosamine(2-) <-> 24 H+ + Isoheptadecanoyllipoteichoic acid (n=24), linked, N-acetyl-D-glucosamine + 24 UDP | cytosol | 2.7.8.- | - | -
phosphoglucosamine mutase | D-Glucosamine 1-phosphate <-> D-Glucosamine 6-phosphate | cytosol | 5.4.2.10 | 760803.3.1367_3.peg | -
Stearoyl-glycerol-3-phosphate O-acyltransferase | Glycerol 3-phosphate + Stearoyl-CoA (n-C18:0CoA) -> 1-octadecanoyl-sn-glycerol 3-phosphate + CoA | cytosol | - | CN80_RS03760 and CN80_RS09610 | -
Stearoyl-UDP-glucosyltransferase monoglucosyl | 1,2-Diacyl-sn-glycerol (dioctadecanoyl, n-C18:0) + UDPglucose -> H+ + Monoglucosyl-1,2 distearoylglycerol + UDP | cytosol | - | - | -
Stearoyl-UDP-glucosyltransferase diglucosyl | Monoglucosyl-1,2 distearoylglycerol + UDPglucose -> Diglucosyl-1,2 distearoylglycerol + H+ + UDP | cytosol | - | - | -
stearoyl-lipoteichoic acid synthesis (n=24), linked, unsubstituted | 24 CDPglycerol + Diglucosyl-1,2 distearoylglycerol <-> 24 CMP + 24 H+ + Stearoyllipoteichoic acid (n=24), linked, unsubstituted | cytosol | 2.7.8.12 | - | -
Stearoyl-lipoteichoic acsd synthesis n=24 linked glucose substituted | Stearoyllipoteichoic acid (n=24), linked, unsubstituted + 24 UDPglucose <-> 24 H+ + Stearoyllipoteichoic acid (n=24), linked, glucose substituted + 24 UDP | cytosol | - | - | -
Stearoyl-lipoteichoic acid synthesis n=24 unlinked D-alanine substituted | 24 D-alanine + 24 ATP + Stearoyllipoteichoic acid (n=24), linked, unsubstituted -> 24 AMP + 24 H2O + 24 Diphosphate + Stearoyllipoteichoic acid (n=24), linked, D-alanine substituted | cytosol | - | CN80_RS13445 | -
stearoyl-lipoteichoic acid synthesis (n=24), linked, N-acetylglucosamine substituted | Stearoyllipoteichoic acid (n=24), linked, unsubstituted + 24 UDP-N-acetyl-alpha-D-glucosamine(2-) <-> 24 H+ + Stearoyllipoteichoic acid (n=24), linked, N-acetyl-D-glucosamine + 24 UDP | cytosol | 2.7.8.- | - | -
Tetradecanoyl-CoA(myristoyl)-glycerol-3-phosphate O-acyltransferase | Glycerol 3-phosphate + Tetradecanoyl-CoA (n-C14:0CoA) <-> 1-tetradecanoyl-sn-glycerol 3-phosphate + CoA | cytosol | - | CN80_RS03760 and CN80_RS09610 | -
DTDP-4-Dehydrorhamnose 3, 5-Epimerase | dTDP-4-dehydro-6-deoxy-alpha-D-glucose(2-) -> dTDP-4-dehydro-6-deoxy-L-mannose(2-) | cytosol | 5.1.3.13 | CN80_RS05135 | -
anteisoheptadecanoyl-lipoteichoic acid synthesis (n=24), linked, unsubstituted | 24 CDPglycerol + Diglucosyl-1,2 dianteisoheptadecanoylglycerol <-> Anteisoheptadecanoyllipoteichoic acid (n=24), linked, unsubstituted + 24 CMP + 24 H+ | cytosol | 2.7.8.12 | - | -
Anteisoheptadecanoyl-lipoteichoic acid synthesis n=24 linked glucose substituted | Anteisoheptadecanoyllipoteichoic acid (n=24), linked, unsubstituted + 24 UDPglucose <-> Anteisoheptadecanoyllipoteichoic acid (n=24), linked, glucose substituted + 24 H+ + 24 UDP | cytosol | - | - | -
Anteisoheptadecanoyl-lipoteichoic acid synthesis n=24 unlinked D-alanine substituted | Anteisoheptadecanoyllipoteichoic acid (n=24), linked, unsubstituted + 24 D-alanine + 24 ATP -> Anteisoheptadecanoyllipoteichoic acid (n=24), linked, D-alanine substituted + 24 AMP + 24 H2O + 24 Diphosphate | cytosol | - | CN80_RS13445 | -
anteisoheptadecanoyl-lipoteichoic acid synthesis (n=24), linked, N-acetylglucosamine substituted | Anteisoheptadecanoyllipoteichoic acid (n=24), linked, unsubstituted + 24 UDP-N-acetyl-alpha-D-glucosamine(2-) <-> Anteisoheptadecanoyllipoteichoic acid (n=24), linked, N-acetyl-D-glucosamine + 24 H+ + 24 UDP | cytosol | 2.7.8.- | - | -
Myristoyl-lipoteichoic acid synthesis n=24 unlinked D-alanine substituted | 24 D-alanine + 24 ATP + Myristoyllipoteichoic acid (n=24), linked, unsubstituted -> 24 AMP + 24 H2O + Myristoyllipoteichoic acid (n=24), linked, D-alanine substituted + 24 Diphosphate | cytosol | - | CN80_RS13445 | -
Palmitoyl-lipoteichoic acid synthesis n=24 unlinked D-alanine substituted | 24 D-alanine + 24 ATP + Palmitoyllipoteichoic acid (n=24), linked, unsubstituted -> 24 AMP + 24 H2O + Palmitoyllipoteichoic acid (n=24), linked, D-alanine substituted + 24 Diphosphate | cytosol | - | CN80_RS13445 | -
Anteisopentadecanoyl-lipoteichoic acid synthesis n=24 unlinked D-alanine substituted | Anteisopentadecanoyllipoteichoic acid (n=24), linked, unsubstituted + 24 D-alanine + 24 ATP -> Anteisopentadecanoyllipoteichoic acid (n=24), linked, D-alanine substituted + 24 AMP + 24 H2O + 24 Diphosphate | cytosol | - | CN80_RS13445 | -
Isotetradecanoyl-lipoteichoic acid synthesis n=24 unlinked D-alanine substituted | 24 D-alanine + 24 ATP + Isotetradecanoyllipoteichoic acid (n=24), linked, unsubstituted -> 24 AMP + 24 H2O + Isotetradecanoyllipoteichoic acid (n=24), linked, D-alanine substituted + 24 Diphosphate | cytosol | - | CN80_RS13445 | -
Isopentadecanoyl-lipoteichoic acid synthesis n=24 unlinked D-alanine substituted | 24 D-alanine + 24 ATP + Isopentadecanoyllipoteichoic acid (n=24), linked, unsubstituted -> 24 AMP + 24 H2O + Isopentadecanoyllipoteichoic acid (n=24), linked, D-alanine substituted + 24 Diphosphate | cytosol | - | CN80_RS13445 | -
Isohexadecanoyl-lipoteichoic acid synthesis n=24 unlinked D-alanine substituted | 24 D-alanine + 24 ATP + Isohexadecanoyllipoteichoic acid (n=24), linked, unsubstituted -> 24 AMP + 24 H2O + Isohexadecanoyllipoteichoic acid (n=24), linked, D-alanine substituted + 24 Diphosphate | cytosol | - | CN80_RS13445 | -
UDP-N-acetylenolpyruvoylglucosamine reductase | H+ + NADPH + UDP-N-acetyl-3-O-(1-carboxyvinyl)-D-glucosamine -> NADP+ + UDP-N-acetylmuramate | cytosol | 1.1.1.158 | CN80_RS07430 | -
UDP-N-acetylmuramoyl-L-alanine synthetase | L-alanine + ATP + UDP-N-acetylmuramate -> ADP + H+ + phosphate + UDP-N-acetylmuramoyl-L-alanine | cytosol | 6.3.2.8 | CN80_RS09945 | -
UDP-N-acetylmuramoyl-L-alanyl-D-glutamate synthetase | ATP + D-Glutamate + UDP-N-acetylmuramoyl-L-alanine -> ADP + H+ + phosphate + UDP-N-acetylmuramoyl-L-alanyl-D-glutamate | cytosol | 6.3.2.9 | CN80_RS06460 | -
UDP-N-acetylmuramoyl-L-alanyl-D-glutamyl-meso-2,6-diaminopimelate synthetase | meso-2,6-Diaminoheptanedioate + ATP + UDP-N-acetylmuramoyl-L-alanyl-D-glutamate -> ADP + H+ + phosphate + UDP-N-acetylmuramoyl-L-alanyl-D-gamma-glutamyl-meso-2,6-diaminopimelate | cytosol | 6.3.2.13 | - | -
UDP-N-acetylmuramoyl-L-alanyl-D-glutamyl-meso-2,6-diaminopimeloyl-D-alanyl-D-alanine synthetase | D-Alanyl-D-alanine + ATP + UDP-N-acetylmuramoyl-L-alanyl-D-gamma-glutamyl-meso-2,6-diaminopimelate -> ADP + H+ + phosphate + UDP-N-acetylmuramoyl-L-alanyl-D-glutamyl-meso-2,6-diaminopimeloyl-D-alanyl-D-alanine | cytosol | 6.3.2.15 | - | -
Undecaprenyl diphosphate synthase | Farnesyl diphosphate + 8 Isopentenyl diphosphate -> 8 Diphosphate + Undecaprenyl diphosphate | cytosol | 2.5.1.31 | CN80_RS04805 | -
URFGTT | 2-Octaprenyl-6-methoxy-1,4-benzoquinone + S-Adenosyl-L-methionine -> 2-Octaprenyl-3-methyl-6-methoxy-1,4-benzoquinone + S-Adenosyl-L-homocysteine + H+ | cytosol | 2.1.1.- | 760803.3.1389_13.peg | -

Genes: CN80_RS13445, CN80_RS13460, CN80_RS13450, CN80_RS13455, 760803.3.1027_5_4.peg, CN80_RS05675, CN80_RS03760, CN80_RS09610, CN80_RS05040, CN80_RS13070, CN80_RS05175, CN80_RS12550, 760803.3.1367_3.peg, CN80_RS05135, CN80_RS06465, CN80_RS06460, CN80_RS09945, CN80_RS07430, CN80_RS04805, 760803.3.1389_13.peg